521097.5 (emmamglass/PATHGENN): Thiamine metabolism
Organism: Capnocytophaga ochracea DSM 7271
7 reactions and 8 genes.
The model file names no subsystems; reactions are grouped by the subsystem or pathway that their identifiers have in BiGG, VMH, KEGG or MetaCyc, so a group may be only a fragment of its pathway.
The model names genes by KEGG entries, such as coc:Coch_0920. These are probably homologs, not this organism's own genes.

1. glycine oxidase (rxn07295_c), EC 1.4.3.19
   Glycine => Iminoglycine + 2 H+  (cytosol)
   Genes: coc:Coch_0920

2. 1-Deoxy-D-Xylulose-5-Phosphate Synthase (rxn27845_c), EC 2.2.1.7
   Pyruvate + H+ + Glyceraldehyde3-phosphate => 1-deoxy-D-xylulose5-phosphate + CO2  (cytosol)
   Genes: coc:Coch_1331

3. Hydroxymethylpyrimidine Kinase (Phosphorylating) (rxn28046_c), EC 2.7.1.49
   Toxopyrimidine + ATP <=> ADP + H+ + 4-Amino-5-phosphomethyl-2-methylpyrimidine  (cytosol)
   Genes: poc:NCTC13071_01764 or pdn:HMPREF9137_0302

4. Hydroxymethylpyrimidine Phosphokinase (rxn28109_c), EC 2.7.4.7
   4-Amino-5-phosphomethyl-2-methylpyrimidine + ATP <=> 4-Amino-2-methyl-5-diphosphomethylpyrimidine + ADP  (cytosol)
   Genes: poc:NCTC13071_01764 or pdn:HMPREF9137_0302

5. Rxnqt-4191.D (rxn33098_c), EC 3.1.3.-, 3.1.3.100, 3.1.3.2
   Thiamine phosphate + H2O => Thiamin + Phosphate + H+  (cytosol)
   Genes: coc:Coch_0399 or coc:Coch_0355 or psuu:Psuf_007680

6. ATP:thiamin-phosphate phosphotransferase (rxn38718_c), EC 2.7.4.16
   ATP + Thiamine phosphate => ADP + TPP  (cytosol)
   Genes: coc:Coch_0398

7. Thiamin Diphosphate Phosphohydrolase (rxn31790_c), EC 3.6.1.15
   H2O + TPP <=> Phosphate + H+ + Thiamine phosphate  (cytosol)
   Genes: coc:Coch_0355 or psuu:Psuf_007680